A KEGG organism pathway
Organism: Streptomyces deccanensis (Prokaryotes > Bacteria > Actinomycetota > Streptomyces)
Genes are placed on KEGG's reference pathway by orthology. The organism may not use every step.

Reaction sequence 1:
1. Pyruvate => (S)-2-Acetolactate. (S)-2-Acetolactate + CO2 <=> 2 Pyruvate (R00226, EC 2.2.1.6). Catalysed by acetolactate synthase I/II/III large subunit: L3078_16790, L3078_32065, L3078_40040; acetolactate synthase I/III small subunit: ilvN (L3078_32070).
2. (S)-2-Acetolactate <=> 3-Hydroxy-3-methyl-2-oxobutanoic acid (R05071, EC 1.1.1.86). Catalysed by ketol-acid reductoisomerase: L3078_04900, ilvC (L3078_32075).
3. 3-Hydroxy-3-methyl-2-oxobutanoic acid => (R)-2,3-Dihydroxy-3-methylbutanoate. (R)-2,3-Dihydroxy-3-methylbutanoate + NADP+ <=> 3-Hydroxy-3-methyl-2-oxobutanoic acid + NADPH + H+ (R04440, EC 1.1.1.86). Catalysed by ketol-acid reductoisomerase: L3078_04900, ilvC.
- Alternative to steps 2-3: (S)-2-Acetolactate => (R)-2,3-Dihydroxy-3-methylbutanoate. (R)-2,3-Dihydroxy-3-methylbutanoate + NADP+ <=> (S)-2-Acetolactate + NADPH + H+ (R04439, EC 1.1.1.86). Catalysed by ketol-acid reductoisomerase: L3078_04900, ilvC.
4. (R)-2,3-Dihydroxy-3-methylbutanoate => 3-Methyl-2-oxobutanoic acid. (R)-2,3-Dihydroxy-3-methylbutanoate <=> 3-Methyl-2-oxobutanoic acid + H2O (R04441, EC 4.2.1.9). Catalysed by dihydroxy-acid dehydratase: ilvD (L3078_26870).
5. 3-Methyl-2-oxobutanoic acid <=> L-Valine. L-Valine + 2-Oxoglutarate <=> 3-Methyl-2-oxobutanoic acid + L-Glutamate (R01214, EC 2.6.1.42). Catalysed by branched-chain amino acid aminotransferase: L3078_08770, L3078_32145.
6. New starting compound: 2-Oxobutanoate => (S)-2-Aceto-2-hydroxybutanoate. Pyruvate + 2-Oxobutanoate <=> (S)-2-Aceto-2-hydroxybutanoate + CO2 (R08648, EC 2.2.1.6). Catalysed by acetolactate synthase I/II/III large subunit: L3078_16790, L3078_32065, L3078_40040; acetolactate synthase I/III small subunit: ilvN.
7. (S)-2-Aceto-2-hydroxybutanoate <=> (R)-3-Hydroxy-3-methyl-2-oxopentanoate (R05069, EC 1.1.1.86). Catalysed by ketol-acid reductoisomerase: L3078_04900, ilvC.
8. (R)-3-Hydroxy-3-methyl-2-oxopentanoate => (R)-2,3-Dihydroxy-3-methylpentanoate. (R)-2,3-Dihydroxy-3-methylpentanoate + NADP+ <=> (R)-3-Hydroxy-3-methyl-2-oxopentanoate + NADPH + H+ (R05068, EC 1.1.1.86). Catalysed by ketol-acid reductoisomerase: L3078_04900, ilvC.
9. (R)-2,3-Dihydroxy-3-methylpentanoate => (S)-3-Methyl-2-oxopentanoic acid. (R)-2,3-Dihydroxy-3-methylpentanoate <=> (S)-3-Methyl-2-oxopentanoic acid + H2O (R05070, EC 4.2.1.9). Catalysed by dihydroxy-acid dehydratase: ilvD.
10. (S)-3-Methyl-2-oxopentanoic acid <=> L-Isoleucine. L-Isoleucine + 2-Oxoglutarate <=> (S)-3-Methyl-2-oxopentanoic acid + L-Glutamate (R02199, EC 2.6.1.42). Catalysed by branched-chain amino acid aminotransferase: L3078_08770, L3078_32145.

Reaction sequence 2:
1. L-Aspartate => 4-Phospho-L-aspartate. ATP + L-Aspartate <=> ADP + 4-Phospho-L-aspartate (R00480, EC 2.7.2.4). Catalysed by aspartate kinase: L3078_25850.
2. 4-Phospho-L-aspartate => L-Aspartate 4-semialdehyde. L-Aspartate 4-semialdehyde + Orthophosphate + NADP+ <=> 4-Phospho-L-aspartate + NADPH + H+ (R02291, EC 1.2.1.11). Catalysed by aspartate-semialdehyde dehydrogenase: L3078_15940, L3078_25855.
3. L-Aspartate 4-semialdehyde => (2S,4S)-4-Hydroxy-2,3,4,5-tetrahydrodipicolinate. L-Aspartate 4-semialdehyde + Pyruvate <=> (2S,4S)-4-Hydroxy-2,3,4,5-tetrahydrodipicolinate + H2O (R10147, EC 4.3.3.7). Catalysed by 4-hydroxy-tetrahydrodipicolinate synthase: L3078_11005, dapA (L3078_11140), L3078_15165, dapA (L3078_33120).
4. (2S,4S)-4-Hydroxy-2,3,4,5-tetrahydrodipicolinate => 2,3,4,5-Tetrahydrodipicolinate. 2,3,4,5-Tetrahydrodipicolinate + NAD+ + H2O <=> (2S,4S)-4-Hydroxy-2,3,4,5-tetrahydrodipicolinate + NADH + H+ (R04198, EC 1.17.1.8). Catalysed by 4-hydroxy-tetrahydrodipicolinate reductase: dapB (L3078_33100). Alternatively: 2,3,4,5-Tetrahydrodipicolinate + NADP+ + H2O <=> (2S,4S)-4-Hydroxy-2,3,4,5-tetrahydrodipicolinate + NADPH + H+ (R04199, EC 1.17.1.8). Catalysed by 4-hydroxy-tetrahydrodipicolinate reductase: dapB.
5. 2,3,4,5-Tetrahydrodipicolinate => N-Succinyl-2-L-amino-6-oxoheptanedioate. Succinyl-CoA + 2,3,4,5-Tetrahydrodipicolinate + H2O <=> CoA + N-Succinyl-2-L-amino-6-oxoheptanedioate (R04365, EC 2.3.1.117). Catalysed by 2,3,4,5-tetrahydropyridine-2,6-dicarboxylate N-succinyltransferase: dapD (L3078_11165).
6. N-Succinyl-2-L-amino-6-oxoheptanedioate => N-Succinyl-LL-2,6-diaminoheptanedioate. N-Succinyl-LL-2,6-diaminoheptanedioate + 2-Oxoglutarate <=> N-Succinyl-2-L-amino-6-oxoheptanedioate + L-Glutamate (R04475, EC 2.6.1.17). Catalysed by acetylornithine/N-succinyldiaminopimelate aminotransferase: L3078_08950; N-succinyldiaminopimelate aminotransferase: L3078_25560.
7. N-Succinyl-LL-2,6-diaminoheptanedioate => LL-2,6-Diaminoheptanedioate. N-Succinyl-LL-2,6-diaminoheptanedioate + H2O <=> Succinate + LL-2,6-Diaminoheptanedioate (R02734, EC 3.5.1.18). Catalysed by succinyl-diaminopimelate desuccinylase: dapE (L3078_30165).
8. LL-2,6-Diaminoheptanedioate <=> meso-2,6-Diaminoheptanedioate (R02735, EC 5.1.1.7). Catalysed by diaminopimelate epimerase: dapF (L3078_33390).
9. meso-2,6-Diaminoheptanedioate => L-Lysine. meso-2,6-Diaminoheptanedioate <=> L-Lysine + CO2 (R00451, EC 4.1.1.20). Catalysed by diaminopimelate decarboxylase: L3078_03050, L3078_18670, lysA (L3078_31155), L3078_36450.

Reaction sequence 3:
1. 5-Phospho-alpha-D-ribose 1-diphosphate => 1-(5-Phospho-D-ribosyl)-ATP. 1-(5-Phospho-D-ribosyl)-ATP + Diphosphate <=> ATP + 5-Phospho-alpha-D-ribose 1-diphosphate (R01071, EC 2.4.2.17). Catalysed by ATP phosphoribosyltransferase: hisG (L3078_08245).
2. 1-(5-Phospho-D-ribosyl)-ATP => Phosphoribosyl-AMP. 1-(5-Phospho-D-ribosyl)-ATP + H2O <=> Phosphoribosyl-AMP + Diphosphate (R04035, EC 3.6.1.31). Catalysed by phosphoribosyl-ATP pyrophosphohydrolase: L3078_08250.
3. Phosphoribosyl-AMP => 5-(5-Phospho-D-ribosylaminoformimino)-1-(5-phosphoribosyl)-imidazole-4-carboxamide. Phosphoribosyl-AMP + H2O <=> 5-(5-Phospho-D-ribosylaminoformimino)-1-(5-phosphoribosyl)-imidazole-4-carboxamide (R04037, EC 3.5.4.19). Catalysed by phosphoribosyl-AMP cyclohydrolase: hisI (L3078_12055).
4. 5-(5-Phospho-D-ribosylaminoformimino)-1-(5-phosphoribosyl)-imidazole-4-carboxamide <=> N-(5'-Phospho-D-1'-ribulosylformimino)-5-amino-1-(5''-phospho-D-ribosyl)-4-imidazolecarboxamide (R04640, EC 5.3.1.16). Catalysed by phosphoribosyl isomerase A: priA (L3078_12075).
5. N-(5'-Phospho-D-1'-ribulosylformimino)-5-amino-1-(5''-phospho-D-ribosyl)-4-imidazolecarboxamide => D-erythro-1-(Imidazol-4-yl)glycerol 3-phosphate. N-(5'-Phospho-D-1'-ribulosylformimino)-5-amino-1-(5''-phospho-D-ribosyl)-4-imidazolecarboxamide + L-Glutamine <=> D-erythro-1-(Imidazol-4-yl)glycerol 3-phosphate + 1-(5'-Phosphoribosyl)-5-amino-4-imidazolecarboxamide + L-Glutamate (R04558, EC 4.3.2.10). Catalysed by imidazole glycerol-phosphate synthase subunit HisF: hisF (L3078_12065); imidazole glycerol-phosphate synthase subunit HisH: hisH (L3078_12080).
6. D-erythro-1-(Imidazol-4-yl)glycerol 3-phosphate => 3-(Imidazol-4-yl)-2-oxopropyl phosphate. D-erythro-1-(Imidazol-4-yl)glycerol 3-phosphate <=> 3-(Imidazol-4-yl)-2-oxopropyl phosphate + H2O (R03457, EC 4.2.1.19). Catalysed by imidazoleglycerol-phosphate dehydratase: hisB (L3078_12090).
7. 3-(Imidazol-4-yl)-2-oxopropyl phosphate => L-Histidinol phosphate. L-Histidinol phosphate + 2-Oxoglutarate <=> 3-(Imidazol-4-yl)-2-oxopropyl phosphate + L-Glutamate (R03243, EC 2.6.1.9). Catalysed by histidinol-phosphate aminotransferase: cobC (L3078_10755), L3078_12095, hisC (L3078_22685).
8. L-Histidinol phosphate => L-Histidinol. L-Histidinol phosphate + H2O <=> L-Histidinol + Orthophosphate (R03013, EC 3.1.3.15). Catalysed by histidinol-phosphatase: hisN (L3078_30525).
9. L-Histidinol => L-Histidinal. L-Histidinol + NAD+ <=> L-Histidinal + NADH + H+ (R03012, EC 1.1.1.23). Catalysed by histidinol dehydrogenase: hisD (L3078_12100).
10. L-Histidinal => L-Histidine. L-Histidinal + H2O + NAD+ <=> L-Histidine + NADH + H+ (R01163, EC 1.1.1.23). Catalysed by histidinol dehydrogenase: hisD.

Reaction sequence 4:
1. L-Glutamate => N-Acetyl-L-glutamate. Acetyl-CoA + L-Glutamate <=> CoA + N-Acetyl-L-glutamate (R00259, EC 2.3.1.1). Catalysed by amino-acid N-acetyltransferase: L3078_26755; glutamate N-acetyltransferase / amino-acid N-acetyltransferase: argJ (L3078_08960); N-acetylglutamate synthase: L3078_30140.
2. N-Acetyl-L-glutamate => N-Acetyl-L-glutamate 5-phosphate. ATP + N-Acetyl-L-glutamate <=> ADP + N-Acetyl-L-glutamate 5-phosphate (R02649, EC 2.7.2.8). Catalysed by acetylglutamate kinase: argB (L3078_08955), L3078_16705.
3. N-Acetyl-L-glutamate 5-phosphate => N-Acetyl-L-glutamate 5-semialdehyde. N-Acetyl-L-glutamate 5-semialdehyde + Orthophosphate + NADP+ <=> N-Acetyl-L-glutamate 5-phosphate + NADPH + H+ (R03443, EC 1.2.1.38). Catalysed by N-acetyl-gamma-glutamyl-phosphate reductase: argC (L3078_08965).
4. N-Acetyl-L-glutamate 5-semialdehyde => N-Acetylornithine. N-Acetylornithine + 2-Oxoglutarate <=> N-Acetyl-L-glutamate 5-semialdehyde + L-Glutamate (R02283, EC 2.6.1.11). Catalysed by acetylornithine/N-succinyldiaminopimelate aminotransferase: L3078_08950.
5. N-Acetylornithine => L-Ornithine. N-Acetylornithine + H2O <=> Acetate + L-Ornithine (R00669, EC 3.5.1.16). Catalysed by acetylornithine deacetylase: L3078_00885. Alternatively: N-Acetylornithine + L-Glutamate <=> L-Ornithine + N-Acetyl-L-glutamate (R02282, EC 2.3.1.35). Catalysed by glutamate N-acetyltransferase / amino-acid N-acetyltransferase: argJ.

Reaction sequence 5:
1. Glycerone phosphate <=> D-Glyceraldehyde 3-phosphate. D-Glyceraldehyde 3-phosphate <=> Glycerone phosphate (R01015, EC 5.3.1.1). Catalysed by triosephosphate isomerase (TIM): tpiA (L3078_11395).
2. D-Glyceraldehyde 3-phosphate <=> 3-Phospho-D-glyceroyl phosphate. D-Glyceraldehyde 3-phosphate + Orthophosphate + NAD+ <=> 3-Phospho-D-glyceroyl phosphate + NADH + H+ (R01061, EC 1.2.1.12). Catalysed by glyceraldehyde 3-phosphate dehydrogenase (phosphorylating): L3078_04610, gap (L3078_11405), gap (L3078_22020), gap (L3078_42945).
3. 3-Phospho-D-glyceroyl phosphate <=> 3-Phospho-D-glycerate. ATP + 3-Phospho-D-glycerate <=> ADP + 3-Phospho-D-glyceroyl phosphate (R01512, EC 2.7.2.3). Catalysed by phosphoglycerate kinase: L3078_11400.
4. 3-Phospho-D-glycerate <=> 2-Phospho-D-glycerate. 2-Phospho-D-glycerate <=> 3-Phospho-D-glycerate (R01518, EC 5.4.2.11). Catalysed by 2,3-bisphosphoglycerate-dependent phosphoglycerate mutase: L3078_21045.
5. 2-Phospho-D-glycerate <=> Phosphoenolpyruvate. 2-Phospho-D-glycerate <=> Phosphoenolpyruvate + H2O (R00658, EC 4.2.1.11). Catalysed by enolase 1/2/3: eno (L3078_18805), eno (L3078_43625).
6. Phosphoenolpyruvate => Pyruvate. ATP + Pyruvate <=> ADP + Phosphoenolpyruvate (R00200, EC 2.7.1.40). Catalysed by pyruvate kinase: pyk (L3078_11860), pyk (L3078_31520).

Reaction sequence 6:
1. L-Aspartate => 4-Phospho-L-aspartate. Reaction R00480 (L3078_25850), as in step 1 of reaction sequence 2.
2. 4-Phospho-L-aspartate => L-Aspartate 4-semialdehyde. Reaction R02291 (L3078_15940, L3078_25855), as in step 2 of reaction sequence 2.
3. L-Aspartate 4-semialdehyde => L-Homoserine. L-Homoserine + NAD+ <=> L-Aspartate 4-semialdehyde + NADH + H+ (R01773, EC 1.1.1.3). Catalysed by homoserine dehydrogenase: L3078_31160. Alternatively: L-Homoserine + NADP+ <=> L-Aspartate 4-semialdehyde + NADPH + H+ (R01775, EC 1.1.1.3). Catalysed by homoserine dehydrogenase: L3078_31160.
4. L-Homoserine => O-Phospho-L-homoserine. ATP + L-Homoserine <=> ADP + O-Phospho-L-homoserine (R01771, EC 2.7.1.39). Catalysed by homoserine kinase: thrB (L3078_31170).
5. O-Phospho-L-homoserine => L-Threonine. O-Phospho-L-homoserine + H2O <=> L-Threonine + Orthophosphate (R01466, EC 4.2.3.1). Catalysed by threonine synthase: thrC (L3078_20775), L3078_29940, thrC (L3078_31165).

Reaction sequence 7:
1. D-Fructose 6-phosphate + D-Glyceraldehyde 3-phosphate <=> D-Erythrose 4-phosphate + D-Xylulose 5-phosphate (R01067, EC 2.2.1.1). Catalysed by transketolase: tkt (L3078_11275), L3078_16695, L3078_16700, L3078_37640, tkt (L3078_38460), L3078_39160, L3078_39165, L3078_40245, L3078_40250.
2. D-Erythrose 4-phosphate + D-Fructose 6-phosphate <=> Sedoheptulose 7-phosphate + D-Glyceraldehyde 3-phosphate. Sedoheptulose 7-phosphate + D-Glyceraldehyde 3-phosphate <=> D-Erythrose 4-phosphate + D-Fructose 6-phosphate (R08575, EC 2.2.1.2). Catalysed by transaldolase: tal (L3078_11280).
3. Sedoheptulose 7-phosphate + D-Glyceraldehyde 3-phosphate <=> D-Ribose 5-phosphate + D-Xylulose 5-phosphate (R01641, EC 2.2.1.1). Catalysed by transketolase: tkt, L3078_16695, L3078_16700, L3078_37640, L3078_39160, L3078_39165, L3078_40245, L3078_40250.
4. D-Xylulose 5-phosphate <=> D-Ribulose 5-phosphate. D-Ribulose 5-phosphate <=> D-Xylulose 5-phosphate (R01529, EC 5.1.3.1). Catalysed by ribulose-phosphate 3-epimerase: rpe (L3078_08365).
5. D-Ribulose 5-phosphate <=> D-Ribose 5-phosphate. D-Ribose 5-phosphate <=> D-Ribulose 5-phosphate (R01056, EC 5.3.1.6). Catalysed by ribose 5-phosphate isomerase B: L3078_02430, L3078_15825.

Reaction sequence 8:
1. 3-Phospho-D-glycerate <=> 3-Phosphonooxypyruvate. 3-Phospho-D-glycerate + NAD+ <=> 3-Phosphonooxypyruvate + NADH + H+ (R01513, EC 1.1.1.95). Catalysed by D-3-phosphoglycerate dehydrogenase / 2-oxoglutarate reductase: L3078_17235, serA (L3078_32080), L3078_43650.
2. 3-Phosphonooxypyruvate <=> O-Phospho-L-serine. O-Phospho-L-serine + 2-Oxoglutarate <=> 3-Phosphonooxypyruvate + L-Glutamate (R04173, EC 2.6.1.52). Catalysed by phosphoserine aminotransferase: serC (L3078_20205).
3. O-Phospho-L-serine => L-Serine. O-Phospho-L-serine + H2O <=> L-Serine + Orthophosphate (R00582, EC 3.1.3.3). Catalysed by phosphoserine phosphatase: serB (L3078_10455).

Reaction sequence 9:
1. Oxaloacetate + Acetyl-CoA => Citrate. Citrate + CoA <=> Acetyl-CoA + H2O + Oxaloacetate (R00351, EC 2.3.3.1). Catalysed by citrate synthase: L3078_16395, L3078_20100.
2. Citrate => Isocitrate. Citrate <=> cis-Aconitate + H2O (R01325, EC 4.2.1.3). Catalysed by aconitate hydratase: acnA (L3078_35035); aconitate hydratase A / 2-methylisocitrate dehydratase: acnA (L3078_35035), acnA (L3078_04775). Then: Isocitrate <=> cis-Aconitate + H2O (R01900, EC 4.2.1.3). Catalysed by aconitate hydratase: acnA; aconitate hydratase A / 2-methylisocitrate dehydratase: acnA. Alternatively: Citrate <=> Isocitrate (R01324, EC 4.2.1.3). Catalysed by aconitate hydratase: acnA; aconitate hydratase A / 2-methylisocitrate dehydratase: acnA.
3. Isocitrate => 2-Oxoglutarate. Isocitrate + NADP+ <=> Oxalosuccinate + NADPH + H+ (R01899, EC 1.1.1.42). Catalysed by isocitrate dehydrogenase: L3078_39540. Then: Oxalosuccinate <=> 2-Oxoglutarate + CO2 (R00268, EC 1.1.1.42). Catalysed by isocitrate dehydrogenase: L3078_39540. Alternatively: Isocitrate + NADP+ <=> 2-Oxoglutarate + CO2 + NADPH + H+ (R00267, EC 1.1.1.42). Catalysed by isocitrate dehydrogenase: L3078_39540.

Reaction sequence 10:
1. L-Glutamate => L-Glutamyl 5-phosphate. ATP + L-Glutamate <=> ADP + L-Glutamyl 5-phosphate (R00239, EC 2.7.2.11). Catalysed by glutamate 5-kinase: proB (L3078_15650).
2. L-Glutamyl 5-phosphate => L-Glutamate 5-semialdehyde. L-Glutamate 5-semialdehyde + Orthophosphate + NADP+ <=> L-Glutamyl 5-phosphate + NADPH + H+ (R03313, EC 1.2.1.41). Catalysed by glutamate-5-semialdehyde dehydrogenase: L3078_15640.
3. L-Glutamate 5-semialdehyde => (S)-1-Pyrroline-5-carboxylate. L-Glutamate 5-semialdehyde <=> (S)-1-Pyrroline-5-carboxylate + H2O (R03314). Non-enzymatic.
4. (S)-1-Pyrroline-5-carboxylate => L-Proline. L-Proline + NADP+ <=> (S)-1-Pyrroline-5-carboxylate + NADPH + H+ (R01251, EC 1.5.1.2). Catalysed by pyrroline-5-carboxylate reductase: proC (L3078_26910).

Reaction sequence 11:
1. Carbamoyl phosphate + L-Ornithine => L-Citrulline. Carbamoyl phosphate + L-Ornithine <=> Orthophosphate + L-Citrulline (R01398, EC 2.1.3.3). Catalysed by ornithine carbamoyltransferase: argF (L3078_34825).
2. L-Citrulline + L-Aspartate => N-(L-Arginino)succinate. ATP + L-Citrulline + L-Aspartate <=> AMP + Diphosphate + N-(L-Arginino)succinate (R01954, EC 6.3.4.5). Catalysed by argininosuccinate synthase: argG (L3078_23830).
3. N-(L-Arginino)succinate => L-Arginine + Fumarate. N-(L-Arginino)succinate <=> Fumarate + L-Arginine (R01086, EC 4.3.2.1). Catalysed by argininosuccinate lyase: argH (L3078_08915).

Reaction sequence 12:
1. L-Serine + L-Homocysteine => L-Cystathionine. L-Serine + L-Homocysteine <=> L-Cystathionine + H2O (R01290, EC 4.2.1.22). Catalysed by cystathionine beta-synthase: L3078_18725.
2. L-Cystathionine => L-Cysteine. L-Cystathionine + H2O <=> L-Cysteine + Ammonia + 2-Oxobutanoate (R01001, EC 4.4.1.1). Catalysed by cystathionine gamma-lyase: L3078_22805.

Reaction sequence 13 (genes listed for only part of it):
1. L-Aspartate => 4-Phospho-L-aspartate. Reaction R00480 (L3078_25850), as in step 1 of reaction sequence 2.
2. 4-Phospho-L-aspartate => L-Aspartate 4-semialdehyde. Reaction R02291 (L3078_15940, L3078_25855), as in step 2 of reaction sequence 2.
3. L-Aspartate 4-semialdehyde => L-Homoserine. Reaction R01773 (L3078_31160), as in step 3 of reaction sequence 6. Alternatively: Reaction R01775 (L3078_31160), as in step 3 of reaction sequence 6.
4. L-Homoserine => O-Succinyl-L-homoserine. Succinyl-CoA + L-Homoserine <=> CoA + O-Succinyl-L-homoserine (R01777, EC 2.3.1.46). Catalysed by homoserine O-succinyltransferase/O-acetyltransferase: L3078_17245.
5. O-Succinyl-L-homoserine => L-Cystathionine. O-Succinyl-L-homoserine + L-Cysteine <=> L-Cystathionine + Succinate (R03260, EC 2.5.1.48). Catalysed by cystathionine gamma-synthase: L3078_29405.
6. From the product of step 3: L-Homoserine => O-Phospho-L-homoserine. Reaction R01771 (thrB), as in step 4 of reaction sequence 6.
7. O-Phospho-L-homoserine => L-Cystathionine. Reaction R13363. No gene is listed for this step.
8. L-Cystathionine => L-Homocysteine. Reaction R01286. No gene is listed for this step.
9. L-Homocysteine => L-Methionine. 5-Methyltetrahydrofolate + L-Homocysteine <=> Tetrahydrofolate + L-Methionine (R00946, EC 2.1.1.13). Catalysed by 5-methyltetrahydrofolate--homocysteine methyltransferase: metH (L3078_09415).

Reaction sequence 14 (genes listed for only part of it):
1. Phosphoenolpyruvate + D-Erythrose 4-phosphate => 2-Dehydro-3-deoxy-D-arabino-heptonate 7-phosphate. Phosphoenolpyruvate + D-Erythrose 4-phosphate + H2O <=> 2-Dehydro-3-deoxy-D-arabino-heptonate 7-phosphate + Orthophosphate (R01826, EC 2.5.1.54). Catalysed by 3-deoxy-7-phosphoheptulonate synthase: L3078_12435, L3078_43245.
2. 2-Dehydro-3-deoxy-D-arabino-heptonate 7-phosphate => 3-Dehydroquinate. 2-Dehydro-3-deoxy-D-arabino-heptonate 7-phosphate <=> 3-Dehydroquinate + Orthophosphate (R03083, EC 4.2.3.4). Catalysed by 3-dehydroquinate synthase: aroB (L3078_08485).
3. 3-Dehydroquinate => 3-Dehydroshikimate. 3-Dehydroquinate <=> 3-Dehydroshikimate + H2O (R03084, EC 4.2.1.10). Catalysed by 3-dehydroquinate dehydratase II: L3078_00370, L3078_00375, aroQ (L3078_11505).
4. 3-Dehydroshikimate => Shikimate. Reaction R02413. No gene is listed for this step.
5. Shikimate => Shikimate 3-phosphate. ATP + Shikimate <=> ADP + Shikimate 3-phosphate (R02412, EC 2.7.1.71). Catalysed by shikimate kinase: L3078_08490, L3078_43270.
6. Shikimate 3-phosphate => 5-O-(1-Carboxyvinyl)-3-phosphoshikimate. Phosphoenolpyruvate + Shikimate 3-phosphate <=> Orthophosphate + 5-O-(1-Carboxyvinyl)-3-phosphoshikimate (R03460, EC 2.5.1.19). Catalysed by 3-phosphoshikimate 1-carboxyvinyltransferase: aroA (L3078_16630), aroA (L3078_30545), aroA (L3078_43260).
7. 5-O-(1-Carboxyvinyl)-3-phosphoshikimate => Chorismate. 5-O-(1-Carboxyvinyl)-3-phosphoshikimate <=> Chorismate + Orthophosphate (R01714, EC 4.2.3.5). Catalysed by chorismate synthase: aroC (L3078_08495), aroC (L3078_43265).

Reaction sequence 15:
1. Chorismate => Anthranilate. Chorismate + Ammonia <=> Anthranilate + Pyruvate + H2O (R00985, EC 4.1.3.27). Catalysed by anthranilate synthase component I: L3078_12050. Alternatively: Chorismate + L-Glutamine <=> Anthranilate + Pyruvate + L-Glutamate (R00986, EC 4.1.3.27). Catalysed by anthranilate synthase component I: L3078_12050.
2. Anthranilate => N-(5-Phospho-D-ribosyl)anthranilate. N-(5-Phospho-D-ribosyl)anthranilate + Diphosphate <=> Anthranilate + 5-Phospho-alpha-D-ribose 1-diphosphate (R01073, EC 2.4.2.18). Catalysed by anthranilate phosphoribosyltransferase: trpD (L3078_12605).
3. N-(5-Phospho-D-ribosyl)anthranilate <=> 1-(2-Carboxyphenylamino)-1-deoxy-D-ribulose 5-phosphate (R03509, EC 5.3.1.24). Catalysed by phosphoribosylanthranilate isomerase: L3078_05575; phosphoribosyl isomerase A: priA.
4. 1-(2-Carboxyphenylamino)-1-deoxy-D-ribulose 5-phosphate => Indoleglycerol phosphate. 1-(2-Carboxyphenylamino)-1-deoxy-D-ribulose 5-phosphate <=> Indoleglycerol phosphate + CO2 + H2O (R03508, EC 4.1.1.48). Catalysed by indole-3-glycerol phosphate synthase: trpC (L3078_12030).
5. Indoleglycerol phosphate => L-Tryptophan. L-Serine + Indoleglycerol phosphate <=> L-Tryptophan + D-Glyceraldehyde 3-phosphate + H2O (R02722, EC 4.2.1.20). Catalysed by tryptophan synthase alpha chain: trpA (L3078_12020); tryptophan synthase beta chain: trpB (L3078_12025).

Reaction sequence 16:
1. Chorismate <=> Prephenate (R01715, EC 5.4.99.5). Catalysed by chorismate mutase: L3078_11895; chorismate mutase: L3078_28590; chorismate mutase: aroH (L3078_10150), aroH (L3078_43250).
2. Prephenate => Phenylpyruvate. Prephenate <=> Phenylpyruvate + H2O + CO2 (R01373, EC 4.2.1.51). Catalysed by prephenate dehydratase: pheA (L3078_22600).
3. Phenylpyruvate => L-Phenylalanine. L-Phenylalanine + 2-Oxoglutarate <=> Phenylpyruvate + L-Glutamate (R00694, EC 2.6.1.1, 2.6.1.9). Catalysed by aspartate aminotransferase: L3078_27955; histidinol-phosphate aminotransferase: cobC, L3078_12095, hisC.

Reaction sequence 17:
1. Chorismate => Prephenate. Reaction R01715 (L3078_11895, L3078_28590, aroH), as in step 1 of reaction sequence 16.
2. Prephenate => 3-(4-Hydroxyphenyl)pyruvate. Prephenate + NAD+ <=> 3-(4-Hydroxyphenyl)pyruvate + CO2 + NADH + H+ (R01728, EC 1.3.1.12). Catalysed by prephenate dehydrogenase: L3078_10145, L3078_43255.
3. 3-(4-Hydroxyphenyl)pyruvate => L-Tyrosine. L-Tyrosine + 2-Oxoglutarate <=> 3-(4-Hydroxyphenyl)pyruvate + L-Glutamate (R00734, EC 2.6.1.1, 2.6.1.9). Catalysed by aspartate aminotransferase: L3078_27955; histidinol-phosphate aminotransferase: cobC, L3078_12095, hisC.

Reaction sequence 18 (genes listed for only part of it):
1. Pyruvate => (R)-2-Methylmalate. Reaction R07399. No gene is listed for this step.
2. (R)-2-Methylmalate => 2-Methylmaleate. (R)-2-Methylmalate <=> 2-Methylmaleate + H2O (R03896, EC 4.2.1.35). Catalysed by 3-isopropylmalate/(R)-2-methylmalate dehydratase large subunit: leuC (L3078_32280); 3-isopropylmalate/(R)-2-methylmalate dehydratase small subunit: leuD (L3078_32285).
3. 2-Methylmaleate => D-erythro-3-Methylmalate. 2-Methylmaleate + H2O <=> D-erythro-3-Methylmalate (R03898, EC 4.2.1.35). Catalysed by 3-isopropylmalate/(R)-2-methylmalate dehydratase large subunit: leuC; 3-isopropylmalate/(R)-2-methylmalate dehydratase small subunit: leuD.
4. D-erythro-3-Methylmalate => 2-Oxobutanoate. 2-Oxobutanoate + CO2 + NADH + H+ <=> D-erythro-3-Methylmalate + NAD+ (R00994, EC 1.1.1.85). Catalysed by 3-isopropylmalate dehydrogenase: L3078_00440, L3078_32140.

Reaction sequence 19 (genes listed for only part of it):
1. D-Ribulose 5-phosphate + Formaldehyde <=> D-arabino-Hex-3-ulose 6-phosphate. Reaction R05338. No gene is listed for this step.
2. D-arabino-Hex-3-ulose 6-phosphate <=> D-Fructose 6-phosphate. Reaction R05339. No gene is listed for this step.
3. D-Fructose 6-phosphate <=> D-Fructose 1,6-bisphosphate. ATP + D-Fructose 6-phosphate <=> ADP + D-Fructose 1,6-bisphosphate (R00756, EC 2.7.1.11). Catalysed by ATP-dependent phosphofructokinase / diphosphate-dependent phosphofructokinase: L3078_07155, L3078_12450, L3078_31535, L3078_43040.
4. D-Fructose 1,6-bisphosphate <=> D-Glyceraldehyde 3-phosphate. D-Fructose 1,6-bisphosphate <=> Glycerone phosphate + D-Glyceraldehyde 3-phosphate (R01068, EC 4.1.2.13). Catalysed by fructose-bisphosphate aldolase, class II: L3078_04945, fbaA (L3078_25605), L3078_36680.

Further reactions:
- N-Acetyl-L-citrulline => L-Citrulline. N-Acetyl-L-citrulline + H2O <=> Acetate + L-Citrulline (R09107, EC 3.5.1.16). Catalysed by acetylornithine deacetylase: L3078_00885.
- L-Threonine => 2-Oxobutanoate. L-Threonine <=> 2-Oxobutanoate + Ammonia (R00996, EC 4.3.1.19). Catalysed by threonine dehydratase: ilvA (L3078_29425), L3078_41695.
- L-Methionine => S-Adenosyl-L-methionine. Orthophosphate + Diphosphate + S-Adenosyl-L-methionine <=> ATP + L-Methionine + H2O (R00177, EC 2.5.1.6). Catalysed by S-adenosylmethionine synthetase: metK (L3078_08395), metK (L3078_20625).
- L-Arginine => L-Ornithine + Urea. L-Arginine + H2O <=> L-Ornithine + Urea (R00551, EC 3.5.3.1). Catalysed by arginase: L3078_37615.
- L-2-Aminoadipate => LysW-gamma-L-alpha-aminoadipate. L-2-Aminoadipate + alpha-Aminoadipate carrier protein LysW + ATP <=> LysW-gamma-L-alpha-aminoadipate + ADP + Orthophosphate (R09775, EC 6.3.2.43). Catalysed by [lysine-biosynthesis-protein LysW]---L-2-aminoadipate ligase: L3078_16725.
- L-Arogenate => L-Phenylalanine. L-Arogenate <=> L-Phenylalanine + H2O + CO2 (R00691, EC 4.2.1.51). Catalysed by prephenate dehydratase: pheA.
- O-Acetyl-L-serine + Hydrogen sulfide => L-Cysteine. O-Acetyl-L-serine + Hydrogen sulfide <=> L-Cysteine + Acetate (R00897, EC 2.5.1.47). Catalysed by cysteine synthase: L3078_04885.
- D-Ribose 5-phosphate => 5-Phospho-alpha-D-ribose 1-diphosphate. ATP + D-Ribose 5-phosphate <=> AMP + 5-Phospho-alpha-D-ribose 1-diphosphate (R01049, EC 2.7.6.1). Catalysed by ribose-phosphate pyrophosphokinase: L3078_18940, L3078_41035.
- N6-(L-1,3-Dicarboxypropyl)-L-lysine => L-Lysine. N6-(L-1,3-Dicarboxypropyl)-L-lysine + NAD+ + H2O <=> L-Lysine + 2-Oxoglutarate + NADH + H+ (R00715, EC 1.5.1.7). Catalysed by saccharopine dehydrogenase (NAD+, L-lysine forming): L3078_38375.
- L-Aspartate 4-semialdehyde => L-2,4-Diaminobutanoate. L-Glutamate + L-Aspartate 4-semialdehyde <=> 2-Oxoglutarate + L-2,4-Diaminobutanoate (R06977, EC 2.6.1.76). Catalysed by diaminobutyrate-2-oxoglutarate transaminase: L3078_05845, ectB (L3078_10840), L3078_33425.
- Pyruvate => Oxaloacetate. ATP + Pyruvate + HCO3- <=> ADP + Orthophosphate + Oxaloacetate (R00344, EC 6.4.1.1). Catalysed by pyruvate carboxylase: L3078_05530.
- 3-Methyl-2-oxobutanoic acid => alpha-Isopropylmalate. alpha-Isopropylmalate + CoA <=> Acetyl-CoA + 3-Methyl-2-oxobutanoic acid + H2O (R01213, EC 2.3.3.13). Catalysed by 2-isopropylmalate synthase: leuA (L3078_15190), cimA (L3078_32150).
- alpha-Isopropylmalate => (2R,3S)-3-Isopropylmalate. (2R,3S)-3-Isopropylmalate <=> alpha-Isopropylmalate (R10170, EC 4.2.1.33). Catalysed by 3-isopropylmalate/(R)-2-methylmalate dehydratase large subunit: leuC; 3-isopropylmalate/(R)-2-methylmalate dehydratase small subunit: leuD.
- (2R,3S)-3-Isopropylmalate => 4-Methyl-2-oxopentanoate. (2R,3S)-3-Isopropylmalate + NAD+ <=> 4-Methyl-2-oxopentanoate + CO2 + NADH + H+ (R10052, EC 1.1.1.85). Catalysed by 3-isopropylmalate dehydrogenase: L3078_00440, L3078_32140.
- L-Aspartate <=> Oxaloacetate. L-Aspartate + 2-Oxoglutarate <=> Oxaloacetate + L-Glutamate (R00355, EC 2.6.1.1). Catalysed by aspartate aminotransferase: L3078_27955.
- L-Aspartate => L-Asparagine. ATP + L-Aspartate + L-Glutamine + H2O <=> AMP + Diphosphate + L-Asparagine + L-Glutamate (R00578, EC 6.3.5.4). Catalysed by asparagine synthase (glutamine-hydrolysing): L3078_06075.
- L-Glutamate => L-Glutamine. ATP + L-Glutamate + Ammonia <=> ADP + Orthophosphate + L-Glutamine (R00253, EC 6.3.1.2). Catalysed by glutamine synthetase: L3078_09145, glnA (L3078_12880), L3078_12950, glnA (L3078_13105), L3078_34400, L3078_40770.
- L-Glutamine => L-Glutamate. 2 L-Glutamate + NADP+ <=> L-Glutamine + 2-Oxoglutarate + NADPH + H+ (R00114, EC 1.4.1.13). Catalysed by glutamate synthase (NADPH) large chain: gltB (L3078_11970), L3078_24435; glutamate synthase (NADPH) small chain: L3078_11605, L3078_11965.
- L-Threonine <=> Glycine. L-Threonine <=> Glycine + Acetaldehyde (R00751, EC 4.1.2.48). Catalysed by threonine aldolase: L3078_05115.
- Glycine <=> L-Serine. 5,10-Methylenetetrahydrofolate + Glycine + H2O <=> Tetrahydrofolate + L-Serine (R00945, EC 2.1.2.1). Catalysed by glycine hydroxymethyltransferase: L3078_28830, L3078_31215, L3078_31870, L3078_42390.
- L-Serine => Pyruvate. L-Serine <=> Pyruvate + Ammonia (R00220, EC 4.3.1.17, 4.3.1.19). Catalysed by L-serine dehydratase: L3078_31865, L3078_42395; threonine dehydratase: ilvA, L3078_41695.
- 2-Oxoglutarate <=> L-Glutamate. L-Alanine + 2-Oxoglutarate <=> Pyruvate + L-Glutamate (R00258, EC 2.6.1.2). Catalysed by alanine-synthesizing transaminase: L3078_29605, L3078_37085.
- (S)-1-Pyrroline-5-carboxylate => L-Proline. L-Proline + NAD+ <=> (S)-1-Pyrroline-5-carboxylate + NADH + H+ (R01248, EC 1.5.1.2). Catalysed by pyrroline-5-carboxylate reductase: proC.
- O-Phospho-L-serine => L-Cysteine. O-Phospho-L-serine + Hydrogen sulfide <=> L-Cysteine + Orthophosphate (R07274, EC 2.5.1.47). Catalysed by cysteine synthase: L3078_04885.
- O-Acetyl-L-serine => S-Sulfo-L-cysteine. O-Acetyl-L-serine + Thiosulfate <=> S-Sulfo-L-cysteine + Acetate (R03132, EC 2.5.1.144). Catalysed by S-sulfo-L-cysteine synthase (O-acetyl-L-serine-dependent): L3078_36455.
- L-Histidinol => L-Histidine. L-Histidinol + 2 NAD+ + H2O <=> L-Histidine + 2 NADH + 2 H+ (R01158, EC 1.1.1.23). Catalysed by histidinol dehydrogenase: hisD.
- L-Leucine <=> 4-Methyl-2-oxopentanoate. L-Leucine + 2-Oxoglutarate <=> 4-Methyl-2-oxopentanoate + L-Glutamate (R01090, EC 2.6.1.42). Catalysed by branched-chain amino acid aminotransferase: L3078_08770, L3078_32145.

This pathway is Biosynthesis of amino acids - Streptomyces deccanensis.
KEGG pathway sdec01230
Class: Pathway map

This map presents a modular architecture of the biosynthesis pathways of twenty amino acids, which may be viewed as consisting of the core part and its extensions. The core part is the KEGG module for conversion of three-carbon compounds from glyceraldehyde-3P to pyruvate, together with the pathways around serine and glycine. This KEGG module is the most conserved one in the KEGG MODULE database and is found in almost all the completely sequenced genomes. The extensions are the pathways containing the reaction modules RM001, RM033, RM032, and RM002 for biosynthesis of branched-chain amino acids (left) and basic amino acids (bottom), and the pathways for biosynthesis of histidine and aromatic amino acids (top right). It is interesting to note that the so-called essential amino acids that cannot be synthesized in human and other organisms generally appear in these extensions. Furthermore, the bottom extension of basic amino acids appears to be most divergent containing multiple pathways for lysine biosynthesis and multiple gene sets for arginine biosynthesis.

Modules complete in this genome:
- Valine/isoleucine biosynthesis, pyruvate => valine / 2-oxobutanoate => isoleucine (M00019)
- Serine biosynthesis, glycerate-3P => serine (M00020)
- Histidine biosynthesis, PRPP => histidine (M00026)
- Ornithine biosynthesis, glutamate => ornithine (M00028)
- Ectoine biosynthesis, aspartate => ectoine (M00033)
- Cysteine biosynthesis, homocysteine + serine => cysteine (M00338)
- Citrate cycle, first carbon oxidation, oxaloacetate => 2-oxoglutarate (M00010)
- Glycolysis, core module involving three-carbon compounds (M00002)
- PRPP biosynthesis, ribose-5P => PRPP (M00005)
- Pentose phosphate pathway, non-oxidative phase, fructose-6P => ribose-5P (M00007)
- Proline biosynthesis, glutamate => proline (M00015)
- Lysine biosynthesis, succinyl-DAP pathway, aspartate => lysine (M00016)
- Threonine biosynthesis, aspartate => homoserine => threonine (M00018)
- Isoleucine biosynthesis, threonine => 2-oxobutanoate => isoleucine (M00570)
- Leucine biosynthesis, 2-oxoisovalerate => 2-oxoisocaproate (M00432)
- Arginine biosynthesis, ornithine => arginine (M00844)
